carveme_model (C-CoMP-STC/GEM-mit1002): Tyrosine, Tryptophan, and Phenylalanine Metabolism
Organism: an organism or community that the file does not name
13 reactions and 5 genes.
The model file names no subsystems; reactions are grouped by the subsystem or pathway that their identifiers have in BiGG, VMH, KEGG or MetaCyc, so a group may be only a fragment of its pathway.

reaction | equation | compartment | EC | gene rule | PMID
SHKK: Shikimate kinase | ATP + Shikimate → ADP + H+ + Shikimate 5-phosphate | cytosol | 2.7.1.71 | - | -
PSCVT: 3-phosphoshikimate 1-carboxyvinyltransferase | Phosphoenolpyruvate + Shikimate 5-phosphate ⇌ 5-O-(1-Carboxyvinyl)-3-phosphoshikimate + Phosphate | cytosol | 2.5.1.19 | anvio_prot_seqs_2106 | -
CHORS: Chorismate synthase | 5-O-(1-Carboxyvinyl)-3-phosphoshikimate → Chorismate + Phosphate | cytosol | 4.2.3.5 | anvio_prot_seqs_1194 | -
ANS: Anthranilate synthase | Chorismate + L-Glutamine → Anthranilate + L-Glutamate + H+ + Pyruvate | cytosol | 4.1.3.27 | anvio_prot_seqs_1375 | -
ANPRT: Anthranilate phosphoribosyltransferase | Anthranilate + 5-Phospho-alpha-D-ribose 1-diphosphate → Diphosphate + N-(5-Phospho-D-ribosyl)anthranilate | cytosol | 2.4.2.18 | anvio_prot_seqs_1375 | -
PRAIi: Phosphoribosylanthranilate isomerase (irreversible) | N-(5-Phospho-D-ribosyl)anthranilate → 1-(2-Carboxyphenylamino)-1-deoxy-D-ribulose 5-phosphate | cytosol | 5.3.1.24 | anvio_prot_seqs_1374 | -
IGPS: Indole-3-glycerol-phosphate synthase | 1-(2-Carboxyphenylamino)-1-deoxy-D-ribulose 5-phosphate + H+ → C'-(3-Indolyl)-glycerol 3-phosphate + CO2 + H2O | cytosol | 4.1.1.48 | anvio_prot_seqs_1374 | -
TRPS1: Tryptophan synthase (indoleglycerol phosphate) | C'-(3-Indolyl)-glycerol 3-phosphate + L-Serine → Glyceraldehyde 3-phosphate + H2O + L-Tryptophan | cytosol | 4.2.1.20 | anvio_prot_seqs_1373 | -
TRPS3: Tryptophan synthase (indoleglycerol phosphate) | C'-(3-Indolyl)-glycerol 3-phosphate → Glyceraldehyde 3-phosphate + Indole | cytosol | 4.1.2.8, 4.2.1.20 | anvio_prot_seqs_1373 | -
TRPS2: Tryptophan synthase (indole) | Indole + L-Serine → H2O + L-Tryptophan | cytosol | 4.2.1.122, 4.2.1.20 | anvio_prot_seqs_1373 | -
TYRTA: Tyrosine transaminase | 2-Oxoglutarate + L-Tyrosine ⇌ 3-(4-Hydroxyphenyl)pyruvate + L-Glutamate | cytosol | 2.6.1.1, 2.6.1.5, 2.6.1.57, 2.6.1.9 | - | -
CHORM: Chorismate mutase | Chorismate → Prephenate | cytosol | 5.4.99.5 | - | -
DHQTi: 3-dehydroquinate dehydratase, irreversible | 3-Dehydroquinate → 3-Dehydroshikimate + H2O | cytosol | 4.2.1.10 | - | -

Genes: anvio_prot_seqs_1375, anvio_prot_seqs_1194, anvio_prot_seqs_1374, anvio_prot_seqs_2106, anvio_prot_seqs_1373